Lysine metabolism in an organism or community that the file does not name
Subsystem of SRR9275264.asm1 (Gibbons-Lab/2021_microbiome_course_data), a genome-scale metabolic model of an organism or community that the file does not name. It holds 5 reactions and 4 genes.
The model file names no subsystems; reactions are grouped by the subsystem or pathway that their identifiers have in BiGG, VMH, KEGG or MetaCyc, so a group may be only a fragment of its pathway.

1. L-aminoadipate-semialdehyde dehydrogenase (NADH) (AASAD3), EC 1.2.1.31
   L 2 Aminoadipate 6 semialdehyde + H2O + Nicotinamide adenine dinucleotide -> L 2 Aminoadipate + 2 H+ + Nicotinamide adenine dinucleotide - reduced  (cytosol)
   Rhea 12308, 12309; KEGG R03102; MetaNetX MNXR95158

2. 2 aminoadipate transaminase (AATA), EC 2.6.1.39
   2 Oxoadipate + L-Glutamate <-> L 2 Aminoadipate + 2-Oxoglutarate  (cytosol)
   Genes: k141_29_77 or k141_37_184 or k141_7_8
   Rhea 12601, 12602; KEGG R01939; MetaNetX MNXR95160

3. Glutaryl-CoA synthetase (GLCOAS), EC 6.2.1.6
   ATP + Coenzyme A + Glutarate -> ADP + Glutaryl-CoA mitochondria + Phosphate  (cytosol)
   Genes: k141_29_96
   Rhea 14169, 14170; KEGG R02402; MetaNetX MNXR100212

4. Glutaryl CoAdihydrolipoamide S succinyltransferase (GLCOASYNT), EC 2.3.1.61
   S-Glutaryldihydrolipoamide + Coenzyme A <-> Dihydrolipoamide + Glutaryl-CoA mitochondria  (cytosol)
   MetaNetX MNXR100213

5. 2 Oxoadipatelipoamde 2 oxidoreductase decarboxylating and acceptor succinylating (OXOADLR), EC 1.2.4.2
   2 Oxoadipate + H+ + Lipoamide -> S-Glutaryldihydrolipoamide + CO2  (cytosol)
   MetaNetX MNXR102246